ec042 (PaulineGHG/aucomana): 8-amino-7-oxononanoate biosynthesis I
Organism: an organism or community that the file does not name
11 reactions and 13 genes.

1. BioC
   a malonyl-[acp] + S-adenosyl-L-methionine → S-adenosyl-L-homocysteine + a malonyl-[acp] methyl ester  (cytosol)
   Genes: EC042_0860

2. 3-oxo-glutaryl-[acp] methyl ester synthase
   a malonyl-[acp] methyl ester + a malonyl-[acp] + H+ → a 3-oxoglutaryl-[acp] methyl ester + CO2 + a soluble [acyl-carrier protein]  (cytosol)
   Genes: (EC042_1161) or (EC042_2564) or (EC042_1165 and EC042_3754 and EC042_3751)

3. 3-oxo-glutaryl-[acp] methyl ester reductase
   a 3-oxoglutaryl-[acp] methyl ester + NADPH + H+ → a (3R)-3-hydroxyglutaryl-[acp] methyl ester + NADP+  (cytosol)
   Genes: EC042_1163 and EC042_3753

4. RXN-11477
   a (3R)-3-hydroxyglutaryl-[acp] methyl ester → a (2E)-enoylglutaryl-[acp] methyl ester + H2O  (cytosol)
   Genes: EC042_1039

5. RXN-11478
   a (2E)-enoylglutaryl-[acp] methyl ester + NADH + H+ → NAD+ + a glutaryl-[acp] methyl ester  (cytosol)
   Genes: EC042_1414

6. RXN-11479
   a glutaryl-[acp] methyl ester + H+ + a malonyl-[acp] → a 3-oxopimeloyl-[acp] methyl ester + CO2 + a soluble [acyl-carrier protein]  (cytosol)
   Genes: (EC042_1161) or (EC042_2564) or (EC042_1165 and EC042_3754 and EC042_3751)

7. 3-oxo-pimeloyl-[acp] methyl ester reductase
   a 3-oxopimeloyl-[acp] methyl ester + NADPH + H+ → a (3R)-3-hydroxypimeloyl-[acp] methyl ester + NADP+  (cytosol)
   Genes: EC042_1163 and EC042_3753

8. RXN-11481
   a (3R)-3-hydroxypimeloyl-[acp] methyl ester → a (2E)-enoylpimeloyl-[acp] methyl ester + H2O  (cytosol)
   Genes: EC042_1039

9. RXN-11482
   a (2E)-enoylpimeloyl-[acp] methyl ester + NADH + H+ → a pimeloyl-[acp] methyl ester + NAD+  (cytosol)
   Genes: EC042_1414

10. BioH
   a pimeloyl-[acp] methyl ester + H2O → a pimeloyl-[acp] + methanol + H+  (cytosol)
   Genes: EC042_3673

11. 8-amino-7-oxononanoate synthase
   H+ + a pimeloyl-[acp] + L-alanine → (8S)-8-amino-7-oxononanoate + CO2 + a soluble [acyl-carrier protein]  (cytosol)
   Genes: (EC042_3268) or (EC042_0859)

Genes: EC042_1161, EC042_2564, EC042_1165, EC042_3754, EC042_3751, EC042_0860, EC042_1163, EC042_3753, EC042_1039, EC042_1414, EC042_3673, EC042_3268, EC042_0859